One subsystem of iECNA114_1301 (pascalaldo/bigg_models_data), a genome-scale metabolic model of an organism or community that the file does not name: 175 reactions and 151 genes.

- 3-hydroxycinnamic acid + H+ + NADH + O2 -> 2,3-dihydroxicinnamic acid + H2O + NAD+ in the cytosol. 3-hydroxycinnamate hydroxylase (EC 1.14.13.127), encoded by ECNA114_0330.
- 2,3-dihydroxicinnamic acid + O2 -> H+ + 2-hydroxy-6-ketononatrienedioate in the cytosol. 2,3-dihydroxycinnamate 1,2-dioxygenase (EC 1.13.11.16), encoded by ECNA114_0331.
- H2O + 2-hydroxy-6-ketononatrienedioate -> H+ + 2-Oxopent-4-enoate + Fumarate in the cytosol. 2-hydroxy-6-ketononotrienedioate hydrolase (EC 3.7.1.14), encoded by ECNA114_0332.
- H2O + 2-Oxopent-4-enoate -> 4-Hydroxy-2-oxopentanoate in the cytosol. 2-oxopent-4-enoate hydratase (EC 4.2.1.80), encoded by ECNA114_0333.
- 4-Hydroxy-2-oxopentanoate -> Pyruvate + Acetaldehyde in the cytosol. 4-hydroxy-2-oxopentanoate aldolase (EC 4.1.2, 4.1.2.n4, 4.1.3.39), encoded by ECNA114_0335.
- NADP+ + Acetaldehyde + H2O -> 2 H+ + NADPH + Acetate in the cytosol. aldehyde dehydrogenase (acetaldehyde, NADP) (EC 1.2.1.-, 1.2.1.4, 1.2.1.5), encoded by ECNA114_3740.
- 2-Dehydro-3-deoxy-D-galactonate 6-phosphate <-> Pyruvate + Glyceraldehyde 3-phosphate in the cytosol. 2-dehydro-3-deoxy-6-phosphogalactonate aldolase (EC 4.1.2.21, 4.1.2.55), encoded by ECNA114_3843.
- D-Tagatose 1,6-biphosphate <-> Dihydroxyacetone phosphate + Glyceraldehyde 3-phosphate in the cytosol. Tagatose-bisphosphate aldolase (EC 4.1.2.40), encoded by (ECNA114_3214 and ECNA114_3221) or (ECNA114_2186 and ECNA114_2187).
- L-Fuculose 1-phosphate <-> Dihydroxyacetone phosphate + L-Lactaldehyde in the cytosol. L-fuculose 1-phosphate aldolase (EC 4.1.2.17), encoded by ECNA114_2774 or ECNA114_2839.
- NADP+ + Glycerol 3-phosphate <-> H+ + Dihydroxyacetone phosphate + NADPH in the cytosol. glycerol-3-phosphate dehydrogenase (NADP) (EC 1.1.1.94), encoded by ECNA114_3761.
- L-Rhamnulose 1-phosphate <-> Dihydroxyacetone phosphate + L-Lactaldehyde in the cytosol. Rhamnulose-1-phosphate aldolase (EC 4.1.2.19), encoded by ECNA114_4000.
- H2O + L-Lactaldehyde + NAD+ -> 2 H+ + NADH + L-Lactate in the cytosol. lactaldehyde dehydrogenase (EC 1.2.1.22), encoded by ECNA114_1556.
- H+ + NADH + L-Lactaldehyde <-> NAD+ + (S)-Propane-1,2-diol in the cytosol. lacaldehyde reductase (S-propane-1,2-diol forming) (EC 1.1.1.77), encoded by ECNA114_2838.
- methylisocitrate <-> Pyruvate + Succinate in the cytosol. methylisocitrate lyase (EC 4.1.3.30), encoded by ECNA114_0319.
- Propanoyl-CoA + Succinate -> Propionate (n-C3:0) + Succinyl-CoA in the cytosol. Propanoyl-CoA: succinate CoA-transferase (EC 2.8.3.1), encoded by ECNA114_2960.
- ATP + Propionate (n-C3:0) + CoA -> ADP + Phosphate + Propanoyl-CoA in the cytosol. acetate-CoA ligase (ADP-forming) (EC 6.2.1.13), encoded by ECNA114_4245.
- Propanoyl-CoA + H2O + Oxaloacetate -> H+ + CoA + 2-Methylcitrate in the cytosol. 2-methylcitrate synthase (EC 2.3.3.5), encoded by ECNA114_0320.
- 2-Methylcitrate -> H2O + cis-2-Methylaconitate in the cytosol. 2-methylcitrate dehydratase (EC 4.2.1.79), encoded by ECNA114_0321.
- H2O + cis-2-Methylaconitate <-> methylisocitrate in the cytosol. 2-methylisocitrate dehydratase (EC 4.2.1.99), encoded by ECNA114_0110.
- Phosphate + Propanoyl-CoA -> CoA + Propanoyl phosphate in the cytosol. Phosphate acetyltransferase (EC 2.3.1.222, 2.3.1.8), encoded by ECNA114_2388.
- Propanoyl phosphate + ADP <-> ATP + Propionate (n-C3:0) in the cytosol. Propionate kinase (EC 2.7.2.15), encoded by ECNA114_4344.
- Succinyl-CoA -> (S)-Methylmalonyl-CoA in the cytosol. Methylmalonyl-CoA mutase, encoded by ECNA114_2960.
- Succinyl-CoA -> R Methylmalonyl CoA in the cytosol. Methylmalonyl CoA mutase (EC 5.4.99.2), encoded by ECNA114_2960.
- H+ + NADH + 3-(3-hydroxy-phenyl)propionate + O2 -> H2O + 3-(2,3-Dihydroxyphenyl)propanoate + NAD+ in the cytosol. 3-(3-hydroxy-phenyl)propionate hydroxylase (EC 1.14.13.127), encoded by ECNA114_0330.
- 3-(2,3-Dihydroxyphenyl)propanoate + O2 -> H+ + 2-Hydroxy-6-oxonona-2,4-diene-1,9-dioate in the cytosol. 2,3-dihydroxypheylpropionate 1,2-dioxygenase (EC 1.13.11.16), encoded by ECNA114_0331.
- H2O + 2-Hydroxy-6-oxonona-2,4-diene-1,9-dioate -> H+ + 2-Oxopent-4-enoate + Succinate in the cytosol. 2-hydroxy-6-ketonona-2,4-dienedioic acid hydrolase (EC 3.7.1.14), encoded by ECNA114_0332.
- D-Ribulose 5-phosphate <-> D-Arabinose 5-phosphate in the cytosol. arabinose-5-phosphate isomerase (EC 5.3.1.13), encoded by ECNA114_3276 or ECNA114_2740.
- 1,4-alpha-D-glucan -> Maltohexaose in the cytosol. alpha-amylase, encoded by ECNA114_3504.
- Maltose + Maltohexaose -> D-Glucose + Maltoheptaose in the cytosol. Amylomaltase (maltohexaose) (EC 2.4.1.25), encoded by ECNA114_3524.
- D-Glucose + Acetyl-CoA <-> 6-Acetyl-D-glucose + CoA in the cytosol. D-glucose O-acetyltransferase (EC 2.3.1.79), encoded by ECNA114_0438.
- D-Glucose <-> D-Fructose in the cytosol. xylose isomerase (EC 5.3.1.5), encoded by ECNA114_3717.
- ATP + D-Fructose -> H+ + ADP + D-Fructose 6-phosphate in the cytosol. hexokinase (D-fructose:ATP) (EC 2.7.1.1, 2.7.1.4), encoded by ECNA114_0371.
- Allulose 6-phosphate <-> D-Fructose 6-phosphate in the cytosol. Allulose 6-phosphate epimerase (EC 5.1.3, 5.1.3.-), encoded by ECNA114_4268.
- H2O + D-Fructose 6-phosphate -> D-Fructose + Phosphate in the cytosol. D-fructose 6-phosphate phosphatase, encoded by ECNA114_0764.
- D-Mannitol 1-phosphate + NAD+ <-> H+ + NADH + D-Fructose 6-phosphate in the cytosol. mannitol-1-phosphate 5-dehydrogenase (EC 1.1.1.17), encoded by ECNA114_3750.
- D-Mannose 6-phosphate <-> D-Fructose 6-phosphate in the cytosol. mannose-6-phosphate isomerase (EC 5.3.1.8), encoded by ECNA114_1660.
- D-Sorbitol 6-phosphate + NAD+ <-> H+ + NADH + D-Fructose 6-phosphate in the cytosol. sorbitol-6-phosphate dehydrogenase (EC 1.1.1.140), encoded by ECNA114_2737.
- H2O + Maltoheptaose -> D-Glucose + Maltohexaose in the cytosol. Maltodextrin glucosidase (maltoheptaose) (EC 3.2.1.20), encoded by ECNA114_0380.
- H2O + Maltohexaose -> D-Glucose + Maltopentaose in the cytosol. Maltodextrin glucosidase (maltohexaose) (EC 3.2.1.20), encoded by ECNA114_0380.
- Maltose + Maltopentaose -> D-Glucose + Maltohexaose in the cytosol. Amylomaltase (maltopentaose) (EC 2.4.1.25), encoded by ECNA114_3524.
- Phosphate + Maltohexaose <-> Maltopentaose + D-Glucose 1-phosphate in the cytosol. Maltodextrin phosphorylase (maltohexaose) (EC 2.4.1.1), encoded by ECNA114_3525.
- Phosphate + Maltopentaose <-> Maltotetraose + D-Glucose 1-phosphate in the cytosol. Maltodextrin phosphorylase (maltopentaose) (EC 2.4.1.1), encoded by ECNA114_3525.
- Phosphate + Maltoheptaose <-> D-Glucose 1-phosphate + Maltohexaose in the cytosol. Maltodextrin phosphorylase (maltoheptaose) (EC 2.4.1.1), encoded by ECNA114_3525.
- D-Glucose 1-phosphate <-> D-Glucose 6-phosphate in the cytosol. phosphoglucomutase (EC 5.4.2.2, 5.4.2.5, 5.4.2.8), encoded by ECNA114_2725 or ECNA114_0627.
- D-Glucose 6-phosphate + UDPglucose -> alpha,alpha'-Trehalose 6-phosphate + H+ + UDP in the cytosol. alpha,alpha-trehalose-phosphate synthase (UDP-forming) (EC 2.4.1.15), encoded by ECNA114_1957.
- alpha,alpha'-Trehalose 6-phosphate + H2O -> D-Glucose 6-phosphate + D-Glucose in the cytosol. trehalose-6-phosphate hydrolase (EC 3.2.1.122, 3.2.1.93), encoded by ECNA114_4462.
- alpha,alpha'-Trehalose 6-phosphate + H2O -> Phosphate + Trehalose in the cytosol. trehalose-phosphatase (EC 3.1.3.12), encoded by ECNA114_1958.
- H2O + Trehalose -> 2 D-Glucose in the cytosol. alpha,alpha-trehalase (EC 3.2.1.28), encoded by ECNA114_3666.
- alpha-D-Galactose 1-phosphate + UDPglucose <-> D-Glucose 1-phosphate + UDPgalactose in the cytosol. UDPglucose--hexose-1-phosphate uridylyltransferase (EC 2.7.7.12), encoded by ECNA114_0688.
- UDPglucose <-> UDPgalactose in the cytosol. UDPglucose 4-epimerase (EC 5.1.3.2), encoded by ECNA114_0689.
- Maltotetraose + Maltose -> D-Glucose + Maltopentaose in the cytosol. Amylomaltase (maltotetraose) (EC 2.4.1.25), encoded by ECNA114_3524.
- H2O + Maltopentaose -> Maltotetraose + D-Glucose in the cytosol. Maltodextrin glucosidase (maltopentaose) (EC 3.2.1.20, 3.2.1.74), encoded by ECNA114_0380.
- Maltotetraose + H2O -> D-Glucose + Maltotriose in the cytosol. Maltodextrin glucosidase (maltotetraose), encoded by ECNA114_0380.
- Maltose + Maltotriose -> Maltotetraose + D-Glucose in the cytosol. Amylomaltase (maltotriose) (EC 2.4.1.25), encoded by ECNA114_3524.
- H2O + Maltotriose -> Maltose + D-Glucose in the cytosol. Maltodextrin glucosidase (maltotriose) (EC 3.2.1.20), encoded by ECNA114_0380.
- Maltose + Acetyl-CoA <-> CoA + Acetyl-maltose in the cytosol. maltose O-acetyltransferase (EC 2.3.1.79), encoded by ECNA114_0438.
- 1,4-alpha-D-glucan -> Maltohexaose in the periplasm. alpha-amylase (periplasm), encoded by ECNA114_3723.
- H2O + Arbutin 6-phosphate -> Hydroquinone + D-Glucose 6-phosphate in the cytosol. Arbutin 6-phosphate glucohydrolase (EC 3.2.1.86), encoded by ECNA114_2944.
- Acetyl-CoA + Acetoacetate -> Acetoacetyl-CoA + Acetate in the cytosol. acetyl-CoA:acetoacetyl-CoA transferase (EC 2.8.3.8, 2.8.3.9), encoded by ECNA114_2314 and ECNA114_2315.
- H2O + N-acetylmuramate 6-phosphate -> N-Acetyl-D-glucosamine 6-phosphate + D-Lactate in the cytosol. N-acetylmuramate 6-phosphate hydrolase (EC 4.2.1.126), encoded by ECNA114_2503.
- N-Acetyl-D-glucosamine 6-phosphate + H2O -> D-Glucosamine 6-phosphate + Acetate in the cytosol. N-acetylglucosamine-6-phosphate deacetylase (EC 3.5.1.25), encoded by ECNA114_0606.
- H2O + D-Glucosamine 6-phosphate -> Ammonium + D-Fructose 6-phosphate in the cytosol. glucosamine-6-phosphate deaminase (EC 3.5.99.6), encoded by ECNA114_0607.
- N-Acetyl-D-mannosamine 6-phosphate <-> N-Acetyl-D-glucosamine 6-phosphate in the cytosol. N-acetylmannosamine 6-phosphate epimerase (EC 5.1.3.9), encoded by ECNA114_3296.
- N-Acetylneuraminate -> Pyruvate + N-Acetyl-D-mannosamine in the cytosol. N-Acetylneuraminate lyase (EC 4.1.3.3), encoded by ECNA114_3298.
- ATP + N-Acetyl-D-mannosamine -> H+ + N-Acetyl-D-mannosamine 6-phosphate + ADP in the cytosol. N-acetyl-D-mannosamine kinase (EC 2.7.1.60), encoded by ECNA114_3295.
- Adenosine + H2O -> Adenine + D-Ribose in the cytosol. adenosine hydrolase (EC 3.2.2.1, 3.2.2.7, 3.2.2.8), encoded by ECNA114_0014.
- ATP + D-Ribose -> alpha-D-Ribose 5-phosphate + H+ + ADP in the cytosol. ribokinase (EC 2.7.1.15), encoded by ECNA114_3901.
- alpha-D-Ribose 1-phosphate <-> alpha-D-Ribose 5-phosphate in the cytosol. phosphopentomutase (EC 5.4.2, 5.4.2.2, 5.4.2.7), encoded by ECNA114_3476 or ECNA114_4625.
- alpha-D-Ribose 5-phosphate + H2O -> Phosphate + D-Ribose in the cytosol. ribose 5-phosphate phosphatase, encoded by ECNA114_0764.
- D-Glyceraldehyde + H+ + NADH <-> Glycerol + NAD+ in the cytosol. alcohol dehydrogenase (glycerol) (EC 1.1.1.21, 1.1.1.72), encoded by ECNA114_0339.
- Glycerol + NAD+ -> H+ + Dihydroxyacetone + NADH in the cytosol. Glycerol dehydrogenase (EC 1.1.1.6), encoded by ECNA114_4086.
- Dihydroxyacetone + Phosphoenolpyruvate -> Pyruvate + Dihydroxyacetone phosphate in the cytosol. Dihydroxyacetone phosphotransferase (EC 2.7.1.121), encoded by ECNA114_1344 and ECNA114_1343 and ECNA114_1342 and ECNA114_2492 and ECNA114_2493.
- ATP + Glycerol -> H+ + ADP + Glycerol 3-phosphate in the cytosol. glycerol kinase (EC 2.7.1.30), encoded by ECNA114_4065.
- H2O + Glycerol 3-phosphate -> Phosphate + Glycerol in the cytosol. glycerol-3-phosphatase (EC 3.1.3.2, 3.1.3.21), encoded by ECNA114_0764.
- NADP+ + H2O + Propanal -> 2 H+ + Propionate (n-C3:0) + NADPH in the cytosol. aldehyde dehydrogenase (propanal, NADP), encoded by ECNA114_3740.
- H2O + Butanal + NAD+ -> 2 H+ + NADH + Butyrate (n-C4:0) in the cytosol. aldehyde dehydrogenase (butanal, NAD), no gene assigned.
- Acetyl-CoA + Butyrate (n-C4:0) -> Acetate + Butanoyl-CoA in the cytosol. Acetyl-CoA:butyrate-CoA transferase (EC 2.8.3.8), encoded by ECNA114_2314 and ECNA114_2315.
- ATP + D-Allose -> H+ + D-Allose 6-phosphate + ADP in the cytosol. Allose kinase (EC 2.7.1.55), encoded by ECNA114_4267.
- D-Allose 6-phosphate <-> Allulose 6-phosphate in the cytosol. Allose 6-phosphate isomerase (EC 5.3.1.6), encoded by ECNA114_4273.
- Allantoate + 2 H+ + 2 H2O -> 2 Ammonium + (-)-Ureidoglycolate + CO2 in the cytosol. allantoate amidohydrolase (EC 3.5.3.9), encoded by ECNA114_0493.
- (-)-Ureidoglycolate + NAD+ -> H+ + NADH + Oxalureate in the cytosol. ureidoglycolate dehydrogenase (EC 1.1.1.154, 1.1.1.350), encoded by ECNA114_0494.
- D-Altronate -> H2O + 2-Dehydro-3-deoxy-D-gluconate in the cytosol. altronate hydrolase (EC 4.2.1.7), encoded by ECNA114_3184.
- ATP + 2-Dehydro-3-deoxy-D-gluconate -> 2-Dehydro-3-deoxy-D-gluconate 6-phosphate + ADP + H+ in the cytosol. 2-dehydro-3-deoxygluconokinase (EC 2.7.1.178, 2.7.1.45), encoded by ECNA114_3674.
- L-Arabinose <-> L-Ribulose in the cytosol. L-arabinose isomerase (EC 5.3.1.4, 5.3.1.5), encoded by ECNA114_0050.
- ATP + L-Ribulose -> H+ + ADP + L-Ribulose 5-phosphate in the cytosol. L-ribulokinase (L-ribulose) (EC 2.7.1.16), encoded by ECNA114_0051.
- L-Ribulose 5-phosphate <-> D-Xylulose 5-phosphate in the cytosol. L-ribulose-phosphate 4-epimerase (EC 5.1.3.4), encoded by ECNA114_4414 or ECNA114_3736 or ECNA114_0049.
- L-ascorbate-6-phosphate + H2O -> H+ + 3-keto-L-gulonate-6-phosphate in the cytosol. L-ascorbate 6-phosphate lactonase (EC 3.1.1, 3.1.1.-), encoded by ECNA114_4408.
- H+ + 3-keto-L-gulonate-6-phosphate -> L-Xylulose 5-phosphate + CO2 in the cytosol. 3-keto-L-gulonate 6-phosphate decarboxylase (EC 4.1.1.85), encoded by ECNA114_4412 or ECNA114_3734.
- L-Xylulose 5-phosphate -> L-Ribulose 5-phosphate in the cytosol. L-xylulose 5-phosphate 3-epimerase (EC 5.-.-.-, 5.1.3.22), encoded by ECNA114_4413.
- H2O + Cytidine -> Cytosine + D-Ribose in the cytosol. Cytidine hydrolase (EC 3.2.2.3, 3.2.2.8), encoded by ECNA114_2253 or ECNA114_0590 or ECNA114_0014.
- 2,3-diaminopropionate + H2O -> 2 Ammonium + Pyruvate in the cytosol. 2,3-diaminopropionate amonnia lyase (EC 4.3.1.15), encoded by ECNA114_2912.
- diacetylchitobiose-6-phosphate + H2O -> N-Acetyl-D-glucosamine 6-phosphate + N-Acetyl-D-glucosamine in the cytosol. diacetylchitobiose-6-phosphate hydrolase, encoded by ECNA114_1779.
- 3 H+ + NADPH + 6,7-Dihydropteridine <-> NADP+ + 5,6,7,8-tetrahydropteridine in the cytosol. dihydropteridine reductase (EC 1.5.1.34), encoded by ECNA114_0509. Closed in the default model.
- 3 H+ + NADH + 6,7-Dihydropteridine <-> 5,6,7,8-tetrahydropteridine + NAD+ in the cytosol. dihydropteridine reductase (NADH) (EC 1.5.1.34), encoded by ECNA114_0509. Closed in the default model.
- H+ + NADPH + 2,5-diketo-D-gluconate -> NADP+ + 2-Dehydro-L-gulonate in the cytosol. 2,5-diketo-D-gluconate reductase, encoded by ECNA114_0192 or ECNA114_3093.
- H+ + NADH + 2-Dehydro-L-gulonate -> D-Gluconate + NAD+ in the cytosol. 2-Dehydro-L-gulonate reductase to gluconate (NADH), encoded by ECNA114_3704.
- D-Gluconate + ATP -> H+ + ADP + 6-Phospho-D-gluconate in the cytosol. gluconokinase (EC 2.7.1.12), encoded by ECNA114_3548.
- H+ + NADPH + 2-Dehydro-L-gulonate -> NADP+ + D-Gluconate in the cytosol. 2-Dehydro-L-gulonate reductase to gluconate (NADPH), encoded by ECNA114_3704.
- H+ + NADH + 2-Dehydro-L-gulonate -> NAD+ + L-Idonate in the cytosol. 2-dehydro-L-gulonate reductase (NADH), encoded by ECNA114_3704.
- H+ + NADPH + 2-Dehydro-L-gulonate -> NADP+ + L-Idonate in the cytosol. 2-dehydro-L-gulonate reductase (NADPH), encoded by ECNA114_3704.
- H+ + NADH + 2,5-diketo-D-gluconate -> 5-Dehydro-D-gluconate + NAD+ in the cytosol. 2,5-diketo-D-gluconate reductase (NADH), encoded by ECNA114_3704.
- H+ + NADPH + 2,5-diketo-D-gluconate -> NADP+ + 5-Dehydro-D-gluconate in the cytosol. 2,5-diketo-D-gluconate reductase (NADPH) (EC 1.1.1, 1.1.1.215), encoded by ECNA114_3704.
- 2,3-Dioxo-L-gulonate + H+ + NADH -> 3-Dehydro-L-gulonate + NAD+ in the cytosol. 2,3 dioxo-L-gulonate reductase (EC 1.1.1.130), encoded by ECNA114_3727.
- ATP + 3-Dehydro-L-gulonate -> H+ + 3-keto-L-gulonate-6-phosphate + ADP in the cytosol. 3-keto-L-gulonate kinase (EC 2.7.1.53), encoded by ECNA114_3733.
- D-tartrate -> H2O + Oxaloacetate in the cytosol. D(-)-tartrate dehydratase (EC 4.2.1.81), encoded by ECNA114_1659.
- L-Fucose <-> L-fuculose in the cytosol. L-fucose isomerase (EC 5.3.1.3), encoded by ECNA114_2842.
- ATP + L-fuculose -> H+ + ADP + L-Fuculose 1-phosphate in the cytosol. L-fuculokinase (EC 2.7.1.51), encoded by ECNA114_2843.
- ATP + D-Fructose 1-phosphate -> H+ + D-Fructose 1,6-bisphosphate + ADP in the cytosol. fructose-1-phosphate kinase (EC 2.7.1.56), encoded by ECNA114_2259.
- Glycerol 2-phosphate + H2O -> Phosphate + Glycerol in the cytosol. glycerol-2-phosphate phosphatase (EC 3.1.3.19), encoded by ECNA114_2612.
- H2O + Glycerol 2-phosphate -> Phosphate + Glycerol in the periplasm. glycerol 2-phosphate phosphatase (periplasmic) (EC 3.1.3.19), encoded by ECNA114_4227.
- D-Galactarate -> H2O + 5-Dehydro-4-deoxy-D-glucarate in the cytosol. galactarate dehydratase (EC 4.2.1.42), encoded by ECNA114_3210.
- 5-Dehydro-4-deoxy-D-glucarate -> Pyruvate + 2-Hydroxy-3-oxopropanoate in the cytosol. 5-dehydro-4-deoxyglucarate aldolase (EC 4.1.2.20), encoded by ECNA114_3207.
- Hydroxypyruvate <-> 2-Hydroxy-3-oxopropanoate in the cytosol. hydroxypyruvate isomerase (EC 5.3.1.22), encoded by ECNA114_0486.
- 2-Hydroxy-3-oxopropanoate + H+ + NADH <-> (R)-Glycerate + NAD+ in the cytosol. tartronate semialdehyde reductase (EC 1.1.1, 1.1.1.60), encoded by ECNA114_0487 or ECNA114_3206.
- L-Galactonate + NAD+ -> H+ + NADH + D-Tagaturonate in the cytosol. L-galactonate oxidoreductase (EC 1.1.1.), encoded by ECNA114_4600.
- D-Galacturonate <-> D-Tagaturonate in the cytosol. glucuronate isomerase (D-galacturonate) (EC 5.3.1.12), encoded by ECNA114_3185.
- D-Altronate + NAD+ <-> H+ + NADH + D-Tagaturonate in the cytosol. tagaturonate reductase (EC 1.1.1.58), encoded by ECNA114_1604.
- D-Galactonate -> H2O + 2-Dehydro-3-deoxy-D-galactonate in the cytosol. galactonate dehydratase (EC 4.2.1.140, 4.2.1.6), encoded by ECNA114_3842.
- ATP + 2-Dehydro-3-deoxy-D-galactonate -> H+ + 2-Dehydro-3-deoxy-D-galactonate 6-phosphate + ADP in the cytosol. 2-dehydro-3-deoxygalactonokinase (EC 2.7.1.178, 2.7.1.58), encoded by ECNA114_3844.
- beta D-Galactose -> D-Galactose in the periplasm. aldose-1-epimerase (EC 5.1.3.3), encoded by ECNA114_0686.
- Melibiose + H2O -> D-Glucose + D-Galactose in the cytosol. a-galactosidase (melibiose) (EC 3.2.1.22), encoded by ECNA114_4301.
- ATP + D-Galactose <-> H+ + alpha-D-Galactose 1-phosphate + ADP in the cytosol. galactokinase (EC 2.7.1.6), encoded by ECNA114_2143 or ECNA114_0687.
- D-Glucarate -> H2O + 5-Dehydro-4-deoxy-D-glucarate in the cytosol. glucarate dehydratase (EC 4.2.1.40), encoded by ECNA114_2824 or ECNA114_2823.
- Galactitol 1-phosphate + NAD+ <-> H+ + D-Tagatose 6-phosphate + NADH in the cytosol. Galactitol-1-phosphate dehydrogenase (EC 1.1.1.251, 1.1.1.), encoded by ECNA114_2182.
- ATP + D-Tagatose 6-phosphate -> H+ + D-Tagatose 1,6-biphosphate + ADP in the cytosol. Phosphofructokinase (EC 2.7.1.11, 2.7.1.144, 2.7.1.56), encoded by ECNA114_4055.
- D-Glucuronate <-> D-Fructuronate in the cytosol. glucuronate isomerase (D-glucuronate) (EC 5.3.1.12), encoded by ECNA114_3185.
- D-Mannonate + NAD+ <-> H+ + NADH + D-Fructuronate in the cytosol. Mannonate oxidoreductase (EC 1.1.1.57), encoded by ECNA114_4568.
- H+ + NADH + Hydroxypyruvate -> (R)-Glycerate + NAD+ in the cytosol. Hydroxypyruvate reductase (NADH) (EC 1.1.1.26, 1.1.1.29, 1.1.1.81), encoded by ECNA114_0825 or ECNA114_3704.
- H+ + NADPH + Hydroxypyruvate -> NADP+ + (R)-Glycerate in the cytosol. Hydroxypyruvate reductase (NADPH) (EC 1.1.1, 1.1.1.79, 1.1.1.81), encoded by ECNA114_0825 or ECNA114_3704.
- Acetyl-CoA + Hexanoate (n-C6:0) -> Hexanoyl-CoA (n-C6:0CoA) + Acetate in the cytosol. Acetyl-CoA:hexanoate-CoA transferase (EC 2.8.3.8), encoded by ECNA114_2314 and ECNA114_2315.
- Lactose + H2O -> D-Glucose + D-Galactose in the cytosol. b-galactosidase (EC 3.2.1.108, 3.2.1.23), encoded by ECNA114_0327.
- Lactose + H2O -> D-Galactose + D-Glucose in the periplasm. b-galactosidase (EC 3.2.1.108, 3.2.1.23), encoded by ECNA114_2222.
- L-Lyxose -> L-Xylulose in the cytosol. Lyxose isomerase (EC 5.3.1.-), encoded by ECNA114_4001.
- ATP + L-Xylulose -> H+ + ADP + L-Xylulose 5-phosphate in the cytosol. L-xylulokinase (EC 2.7.1.53), encoded by ECNA114_0051 or ECNA114_3733.
- D-Malate + NAD+ -> NADH + Pyruvate + CO2 in the cytosol. malate decarboxylating oxidoreductase (decarboxylating) (EC 1.1.1.83), encoded by ECNA114_1849.
- 2(alpha-D-Mannosyl-6-phosphate)-D-glycerate + H2O -> (R)-Glycerate + D-Mannose 6-phosphate in the cytosol. 2-O-alpha-mannosyl-6-phosphate-D-glycerate hydrolase (EC 3.2.1.170), encoded by ECNA114_0667.
- H2O + D-Mannose 6-phosphate -> D-Mannose + Phosphate in the cytosol. mannose 6-phosphate phosphatase, encoded by ECNA114_0764.
- ATP + D-Mannose -> H+ + ADP + D-Mannose 6-phosphate in the cytosol. hexokinase (D-mannose:ATP) (EC 2.7.1.1, 2.7.1.7), no gene assigned.
- D-Mannose 1-phosphate <-> D-Mannose 6-phosphate in the cytosol. phosphomannomutase (EC 5.4.2.8), encoded by ECNA114_2146.
- D-Mannonate -> 2-Dehydro-3-deoxy-D-gluconate + H2O in the cytosol. D-mannonate hydrolyase (EC 4.2.1.8), encoded by ECNA114_4567.
- 2-Oxobutanoate + CoA -> Propanoyl-CoA + Formate in the cytosol. 2-Oxobutanoate formate lyase (EC 2.3.1, 2.3.1.54), encoded by ((ECNA114_0934 and ECNA114_4345) and ECNA114_2652) or (ECNA114_0934 and ECNA114_4345).
- Formyl-CoA + Oxalate <-> Formate + Oxalyl-CoA in the cytosol. Formyl-CoA Transferase (EC 2.8.3.16), encoded by ECNA114_2456.
- H+ + Oxalyl-CoA -> Formyl-CoA + CO2 in the cytosol. Oxalyl-CoA decarboxylase (EC 4.1.1.8), encoded by ECNA114_2455.
- H2O + 2-Phosphoglycolate -> Phosphate + Glycolate in the cytosol. Phosphoglycolate phosphatase (EC 3.1.3.18), encoded by ECNA114_3482.
- Ubiquinone-8 + Glycolate -> Glyoxylate + Ubiquinol-8 in the cytosol. Glycolate oxidase, encoded by ECNA114_3055 and ECNA114_3053 and ECNA114_3054.
- Glycolate + Menaquinone 8 -> Glyoxylate + Menaquinol 8 in the cytosol. Glycolate oxidase, encoded by ECNA114_3055 and ECNA114_3053 and ECNA114_3054.
- 2-Demethylmenaquinone 8 + Glycolate -> Glyoxylate + 2-Demethylmenaquinol 8 in the cytosol. Glycolate oxidase, encoded by ECNA114_3055 and ECNA114_3053 and ECNA114_3054.
- myo-Inositol hexakisphosphate + 6 H2O -> myo-Inositol + 6 Phosphate in the periplasm. Phytase (periplasm), encoded by ECNA114_1060.
- 2-Deoxy-D-ribose 1-phosphate <-> 2-Deoxy-D-ribose 5-phosphate in the cytosol. phosphopentomutase 2 (deoxyribose) (EC 5.4.2.7), encoded by ECNA114_4625.
- 2-Deoxy-D-ribose 5-phosphate -> Glyceraldehyde 3-phosphate + Acetaldehyde in the cytosol. deoxyribose-phosphate aldolase (EC 4.1.2.4), encoded by ECNA114_4623.
- ATP + alpha-D-Ribose 1-phosphate -> H+ + D-Ribose 1,5-bisphosphate + ADP in the cytosol. ribose 1-phosphokinase, no gene assigned.
- ATP + D-Ribose 1,5-bisphosphate -> 5-Phospho-alpha-D-ribose 1-diphosphate + ADP in the cytosol. ribose-1,5-bisphosphokinase (EC 2.7.4.23), encoded by ECNA114_4277.
- alpha-D-Ribose 5-phosphate + H2O -> D-Ribose + Phosphate in the periplasm. ribose 5-phosphate phosphatase, encoded by ECNA114_4227.
- L-Rhamnose <-> L-Rhamnulose in the cytosol. L-rhamnose isomerase (EC 5.3.1.14), encoded by ECNA114_4001.
- ATP + L-Rhamnulose -> ADP + L-Rhamnulose 1-phosphate + H+ in the cytosol. rhamnulokinase (EC 2.7.1.5), encoded by ECNA114_4002.
- L-tartrate -> H2O + Oxaloacetate in the cytosol. L(+)-tartrate dehydratase (EC 4.2.1.32), encoded by ECNA114_3153 and ECNA114_3154.
- Taurine + 2-Oxoglutarate + O2 -> H+ + Aminoacetaldehyde + Succinate + CO2 + Sulfite in the cytosol. Taurine dioxygenase (EC 1.14.11.17), encoded by ECNA114_0345.
- H2O + Trehalose -> 2 D-Glucose in the periplasm. alpha,alpha-trehalase (periplasm) (EC 3.2.1.28), encoded by ECNA114_1340.
- UDP-N-acetyl-D-galactosamine + H2O -> 2 H+ + N-Acetyl-D-galactosamine 1-phosphate + UMP in the periplasm. UDP-N-acetyl-D-galactosamine pyrophosphohydrolase (periplasm) (EC 3.6.1.45), encoded by ECNA114_0459.
- H2O + N-Acetyl-D-galactosamine 1-phosphate -> N-Acetyl-D-galactosamine + Phosphate in the periplasm. N-acetyl-D-galactosamine 1-phosphatase (periplasm) (EC 3.1.3.10), no gene assigned.
- UDP-N-acetyl-D-glucosamine + H2O -> N-Acetyl-D-glucosamine 1-phosphate + 2 H+ + UMP in the periplasm. UDP-N-acetyl-D-glucosamine pyrophosphohydrolase (periplasm) (EC 3.6.1.45), encoded by ECNA114_0459.
- N-Acetyl-D-glucosamine 1-phosphate + H2O -> Phosphate + N-Acetyl-D-glucosamine in the periplasm. N-acetyl-D-glucosamine 1-phosphatase (periplasm) (EC 3.1.3.10), no gene assigned.
- H2O + UDPgalactose -> 2 H+ + UMP + alpha-D-Galactose 1-phosphate in the periplasm. UDPgalactose pyrophosphohydrolase (EC 3.6.1.45), encoded by ECNA114_0459.
- H2O + alpha-D-Galactose 1-phosphate -> Phosphate + D-Galactose in the periplasm. D-galactose 1-phosphatase (EC 3.1.3.94), encoded by ECNA114_1073.
- UDPglucose + H2O -> 2 H+ + UMP + D-Glucose 1-phosphate in the periplasm. UDPglucose pyrophosphohydrolase (EC 3.6.1.45, 3.6.1.8, 3.6.1.9), encoded by ECNA114_0459.
- UDP-D-glucuronate + H2O -> D-Glucuronate 1-phosphate + 2 H+ + UMP in the periplasm. UDP-D-glucuronate pyrophosphohydrolase (periplasm), encoded by ECNA114_0459.
- H2O + D-Glucuronate 1-phosphate -> D-Glucuronate + Phosphate in the periplasm. Glucuronate 1-phosphate phosphatase (periplasm), no gene assigned.
- Uridine + H2O -> Uracil + D-Ribose in the cytosol. Uridine hydrolase (EC 3.2.2.3), encoded by ECNA114_2253 or ECNA114_0590 or ECNA114_0014.
- D-Xylose <-> D-Xylulose in the cytosol. xylose isomerase (EC 5.3.1.5), encoded by ECNA114_3717.
- ATP + D-Xylulose -> H+ + ADP + D-Xylulose 5-phosphate in the cytosol. xylulokinase (EC 2.7.1.17), encoded by ECNA114_0051 or ECNA114_3716.
- ATP + 2-Deoxy-D-ribose -> H+ + ADP + 2-Deoxy-D-ribose 5-phosphate in the cytosol. deoxyribokinase (EC 2.7.1.15), encoded by ECNA114_4517.
- D-Tagatose-1-phosphate + ATP -> H+ + D-Tagatose 1,6-biphosphate + ADP in the cytosol. D Tagatose 1 phosphate kinase, encoded by ECNA114_1769.
- H2O + chitobiose-6-phosphate -> N-Acetyl-D-glucosamine 6-phosphate + N-Acetyl-D-glucosamine in the cytosol. chitobiose-6-phosphate hydrolase, encoded by ECNA114_1779. Closed in the default model.
- D-Arabinose <-> D-Ribulose in the cytosol. L-fucose isomerase (EC 5.3.1.3), encoded by ECNA114_2842.
- N Acetyl D galactosamine 6 phosphate -> D-Tagatose 6-phosphate in the cytosol. Galactosamine-6-phosphate isomerase, encoded by ECNA114_3225.

Subsystem: Alternate Carbon Metabolism